2702.101 (emmamglass/bacterialvaginosis_interactions): Peptidoglycan biosynthesis
Organism: Gardnerella vaginalis
8 reactions and 8 genes.
The model file names no subsystems; reactions are grouped by the subsystem or pathway that their identifiers have in BiGG, VMH, KEGG or MetaCyc, so a group may be only a fragment of its pathway.
Identifiers like slac:SKTS_14590 are KEGG genes, often of other species, which seem to stand in for this genome's matching genes.

- UDP-N-acetylmuramoyl-L-alanyl-D-glutamyl-L-lysine + ATP + Ala-Ala ⇌ UDP-N-acetylmuramoyl-L-alanyl-D-glutamyl-L-lysyl-D-alanyl-D-alanine + ADP + Phosphate + H+ in the cytosol. Udp-N-Acetylmuramoyl-L-Alanyl-D-Glutamyl-L-Lysine:Alanyl-D-Alanine Ligase (Adp-Forming) (EC 6.3.2.10), encoded by slac:SKTS_14590 or gvh:HMPREF9231_1087.
- Bactoprenyl diphosphate + H2O → Undecaprenylphosphate + Phosphate + 2 H+ in the cytosol. Undecaprenyl-diphosphate phosphohydrolase (EC 3.6.1.27), encoded by lol:LACOL_0653 or avc:NCTC10951_01946 or psed:DM292_00360.
- UDPMurAc(oyl-L-Ala-D-gamma-Glu-L-Lys-D-Ala-D-Ala) + Undecaprenylphosphate ⇌ MurAc(oyl-L-Ala-D-gamma-Glu-L-Lys-D-Ala-D-Ala)-diphospho- undecaprenol + UMP in the cytosol. Udpmurac(Oyl-L-Ala-D-Gamma-Glu-L-Lys-D-Ala-D-Ala):Undecaprenyl-Phosphate Phospho-N-Acetylmuramoyl-Pentapeptide-Transferase (EC 2.7.8.13), encoded by gva:HMPREF0424_1104.
- Undecaprenylphosphate + UDP-N-acetylmuramoyl-L-alanyl-D-glutamyl-6-carboxy-L-lysyl-D-alanyl- D-alanine ⇌ UMP + Undecaprenyl-diphospho-N-acetylmuramoyl-L-alanyl-D-glutamyl-meso-2-6-diaminopimeloyl-D-alanyl-D-alanine in the cytosol. Udp-N-Acetylmuramoyl-L-Alanyl-Gamma-D-Glutamyl-Meso-2,6-Diaminopimeloyl-D-Alanyl-D-Alanine:Undecaprenyl-Phosphate Phospho-N-Acetylmuramoyl-Pentapeptide-Transferase (EC 2.7.8.13), encoded by gva:HMPREF0424_1104.
- Undecaprenyl-diphospho-N-acetylmuramoyl-L-alanyl-D-glutamyl-meso-2-6-diaminopimeloyl-D-alanyl-D-alanine + UDP-N-acetylglucosamine ⇌ Undecaprenyl-diphospho-N-acetylmuramoyl--N-acetylglucosamine-L-ala-D-glu-meso-2-6-diaminopimeloyl-D-ala-D-ala + UDP in the cytosol. Udp-N-Acetyl-D-Glucosamine:Undecaprenyl-Diphospho-N-Acetylmuramoyl-L-Alanyl-Gamma-D-Glutamyl-Meso-2,6-Diaminopimeloyl-D-Alanyl-D-Alanine 4-Beta-N-Acetylglucosaminlytransferase (EC 2.4.1.227), encoded by gva:HMPREF0424_1101 or lxy:O159_16300.
- MurAc(oyl-L-Ala-D-gamma-Glu-L-Lys-D-Ala-D-Ala)-diphospho- undecaprenol + UDP-N-acetylglucosamine ⇌ Undecaprenyl-diphospho-N-acetylmuramoyl-(N-acetylglucosamine)-L-alanyl-gamma-D-glutamyl-L-lysyl-D-alanyl-D-alanine + UDP in the cytosol. Udp-N-Acetyl-D-Glucosamine:N-Acetyl-Alpha-D-Muramyl(Oyl-L-Ala-Gamma-D-Glu-L-Lys-D-Ala-D-Ala)-Diphosphoundecaprenol 4-Beta-N-Acetylglucosaminlytransferase (EC 2.4.1.227), encoded by gva:HMPREF0424_1101 or lxy:O159_16300.
- ATP + L-Lysine + UDP-N-acetylmuramoyl-L-alanyl-D-glutamate → UDP-N-acetylmuramoyl-L-alanyl-gamma-D-glutamyl-L-lysine + ADP + Phosphate + H+ in the cytosol. UDP-N-acetylmuramoyl-L-alanyl-D-glutamate:L-lysine ligase (EC 6.3.2.7), no gene assigned.
- UDP-N-acetylmuramoyl-L-alanyl-gamma-D-glutamyl-L-lysine + ATP + Ala-Ala → UDPMurAc(oyl-L-Ala-D-gamma-Glu-L-Lys-D-Ala-D-Ala) + ADP + Phosphate + H+ in the cytosol. UDP-N-acetylmuramoyl-L-alanyl-D-glutamyl-L-lysine:alanyl-D-alanine (EC 6.3.2.10), no gene assigned.